Threonine and Lysine Metabolism in an organism or community that the file does not name
Subsystem of E. coli iJR904 (bioasp/meneco-pp), a genome-scale metabolic model of an organism or community that the file does not name. It holds 17 reactions.
The model file names no subsystems; reactions are grouped by the subsystem or pathway that their identifiers have in BiGG, VMH, KEGG or MetaCyc, so a group may be only a fragment of its pathway.

1. Aspartate kinase, EC 2.7.2.4
   asp-L + ATP C10H12N5O13P3 <=> ADP C10H12N5O10P2 + 4-Phospho-L-aspartate  (cytosol)

2. Aspartate-semialdehyde dehydrogenase, EC 1.2.1.11
   L-Aspartate 4-semialdehyde + NADP+ + Phosphate <=> H+ + NADPH + 4-Phospho-L-aspartate  (cytosol)

3. L-allo-threonine dehydrogenase, EC 1.1.1.381
   athr-L + NADP+ <=> L-2-Amino-3-oxobutanoate + H+ + NADPH  (cytosol)

4. L-2-amino-3-oxobutanoate decarboxylation (spontaneous), EC 1.1.1.381
   L-2-Amino-3-oxobutanoate + H+ => CO2 + Aminoacetone  (cytosol)

5. Aminopropanol dehydrogenase reversible, EC 1.1.1.75, 2.3.1.37
   Aminoacetone + H+ + NADH <=> 1-Aminopropan-2-ol + NAD+  (cytosol)

6. Homoserine dehydrogenase (NADPH), EC 1.1.1.3
   hom-L + NADP+ <=> H+ + NADPH + L-Aspartate 4-semialdehyde  (cytosol)

7. Dihydrodipicolinate synthase
   L-Aspartate 4-semialdehyde + Pyruvate => 2,3-Dihydrodipicolinate + H+ + 2 H2O  (cytosol)

8. Dihydrodipicolinate reductase (NADPH), EC 1.3.1.26
   2,3-Dihydrodipicolinate + H+ + NADPH => NADP+ + 2,3,4,5-Tetrahydrodipicolinate  (cytosol)

9. Tetrahydrodipicolinate succinylase, EC 2.3.1.117
   H2O + Succinyl-CoA + 2,3,4,5-Tetrahydrodipicolinate => N-Succinyl-2-L-amino-6-oxoheptanedioate + CoA  (cytosol)

10. Succinyldiaminopimelate transaminase, EC 2.6.1.17
   2-Oxoglutarate + N-Succinyl-LL-2,6-diaminoheptanedioate <=> glu-L + N-Succinyl-2-L-amino-6-oxoheptanedioate  (cytosol)

11. Homoserine kinase, EC 2.7.1.39
   ATP C10H12N5O13P3 + hom-L => ADP C10H12N5O10P2 + H+ + O-Phospho-L-homoserine  (cytosol)

12. Threonine synthase, EC 4.2.3.1
   H2O + O-Phospho-L-homoserine => thr-L + Phosphate  (cytosol)

13. Phospho-L-threonine phosphatase (periplasmic), EC 3.1.3
   H2O + L-Threonine O-3-phosphate => Phosphate + thr-L  (periplasm)

14. Succinyl-diaminopimelate desuccinylase, EC 3.5.1.18
   H2O + N-Succinyl-LL-2,6-diaminoheptanedioate => Succinate + 26dap-LL  (cytosol)

15. Diaminopimelate epimerase, EC 5.1.1.7
   26dap-LL <=> Meso-2,6-Diaminoheptanedioate  (cytosol)

16. Diaminopimelate decarboxylase, EC 4.1.1.20
   Meso-2,6-Diaminoheptanedioate + H+ => CO2 + lys-L  (cytosol)

17. Lysine decarboxylase, EC 4.1.1.18
   H+ + lys-L => CO2 + 1,5-Diaminopentane  (cytosol)